One subsystem of AGORA2 Streptococcus mutans U2A, a genome-scale metabolic model of Streptococcus mutans U2A, version 2.01: 12 reactions and 16 genes.

1. N-Acetylglucosamine Kinase, EC 2.7.1.59
   N-acetyl-D-glucosamine + ATP => N-acetyl-D-glucosamine 6-phosphate(2-) + ADP + H+  (cytosol)

2. Phosphoacetylglucosamine Mutase, EC 5.4.2.3
   N-acetyl-D-glucosamine 6-phosphate(2-) <=> N-Acetyl-D-glucosamine 1-phosphate  (cytosol)
   Genes: WP_002300039.1 or SMU86_RS00390

3. UDP-N-Acetylglucosamine Diphosphorylase, EC 2.7.7.23
   N-Acetyl-D-glucosamine 1-phosphate + H+ + UTP => Diphosphate + UDP-N-acetyl-alpha-D-glucosamine(2-)  (cytosol)
   Genes: 857116.3.1428_5_4.peg

4. UDP-N-acetylglucosamine 2-epimerase, EC 5.1.3.14
   UDP-N-acetyl-alpha-D-glucosamine(2-) <=> UDP-N-acetyl-D-mannosamine  (cytosol)
   Genes: SMU86_RS05205 or wecB [WP_002263104.1]

5. beta-1,4-N-acetylmannosaminyltransferase, EC 2.4.1.187
   UDP-N-acetyl-D-mannosamine + Undecaprenyl diphospho N-acetyl-glucosamine <=> N-Acetyl-beta-D-mannosaminyl-1,4-N-acetyl-D- glucosaminyldiphosphoundecaprenol + H+ + UDP  (cytosol)

6. UDP-N-acetyl-D-glucosamine 2-epimerase (Hydrolysis), EC 3.2.1.183, 5.1.3.14, 5.1.3.7
   H2O + UDP-N-acetyl-alpha-D-glucosamine(2-) <=> N-acetyl-D-mannosamine + H+ + UDP  (cytosol)
   Genes: SMU86_RS05205 or wecB [WP_002263104.1]

7. UDP-N-Acetylglucosamine 4-Epimerase, EC 5.1.3.7
   UDP-N-acetyl-alpha-D-glucosamine(2-) <=> UDP-N-acetyl-D-galactosamine(2-)  (cytosol)
   Genes: SMU86_RS04865 or SMU86_RS08745

8. UDP-N-acetylglucosamine 1-carboxyvinyltransferase (EC 2.5.1.7)
   Phosphoenolpyruvate + UDP-N-acetyl-alpha-D-glucosamine(2-) <=> phosphate + UDP-N-acetyl-3-O-(1-carboxyvinyl)-D-glucosamine  (cytosol)
   Genes: WP_002266964.1 or SMU86_RS07545 or SMU86_RS01335 or murA [WP_002262937.1]

9. N-Acetylglucosamine-6-Phosphate Deacetylase, EC 3.5.1.25
   N-acetyl-D-glucosamine 6-phosphate(2-) + H2O => Acetate + D-Glucosamine 6-phosphate  (cytosol)
   Genes: SMU86_RS06245 or WP_019323086.1

10. Glucosamine-6-Phosphate Deaminase, EC 3.5.99.6
   D-Glucosamine 6-phosphate + H2O => D-Fructose 6-phosphate + Ammonium  (cytosol)
   Genes: SMU86_RS07340 or WP_002265393.1

11. Glutamine-Fructose-6-Phosphate Transaminase, EC 2.6.1.16
   D-Fructose 6-phosphate + L-glutamine => D-Glucosamine 6-phosphate + L-glutamate  (cytosol)
   Genes: 857116.3.466.peg

12. UDPglucosamine 4-epimerase
   UDP-glucosamine <=> UDP-galactosamine  (cytosol)
   Genes: SMU86_RS08745 or SMU86_RS04865

Subsystem: Aminosugar metabolism